EctoFastaAA_SEED_model (natJimenez/eukaryo_methods): monolignol glucosides biosynthesis
Organism: an organism or community that the file does not name
3 reactions.
The model file names no subsystems; reactions are grouped by the subsystem or pathway that their identifiers have in BiGG, VMH, KEGG or MetaCyc, so a group may be only a fragment of its pathway.

1. RXN-91, EC 2.4.1.-
   UDP-glucose + Ferulaldehyde ⇌ UDP + 2-methoxy-4-[(1E)-3-oxoprop-1-en-1-yl]phenyl beta-D-glucopyranoside  (cytosol_0)
   Genes: unknown gene

2. RXN-92, EC 2.4.1.-
   UDP-glucose + Sinapaldehyde ⇌ UDP + (E)-sinapaldehyde glucopyranoside  (cytosol_0)
   Genes: unknown gene

3. RXN-95, EC 2.4.1.-
   UDP-glucose + Dihydroconiferyl alcohol ⇌ UDP + dihydroconiferyl alcohol glucoside  (cytosol_0)
   Genes: unknown gene